Glycerolipid metabolism in Bacteroides cellulosilyticus
Subsystem of 246787.511 (emmamglass/ProbioticsAndWomensHealth), a genome-scale metabolic model of Bacteroides cellulosilyticus. It holds 7 reactions and 21 genes.
The model file names no subsystems; reactions are grouped by the subsystem or pathway that their identifiers have in BiGG, VMH, KEGG or MetaCyc, so a group may be only a fragment of its pathway.
Gene identifiers with a prefix, such as bcel:BcellWH2_02847, appear to be sequence matches in KEGG and can belong to other species.

- 2,3-Di-O-acyl-1-O-(6-O-alpha-D-galactosyl-beta-D-galactosyl)-D- glycerol + H2O <-> MGDG + alpha-D-Galactose in the cytosol. Digalactosyl-diacylglycerol galactohydrolase (EC 3.2.1.22), encoded by bcel:BcellWH2_02847 or bcel:BcellWH2_00729 or bcel:BcellWH2_00425 or bcel:BcellWH2_03485 or bcel:BcellWH2_01206 or bvs:BARVI_10620 or fgl:EM308_14155 or bcel:BcellWH2_01331.
- Glycerol-3-phosphate + H2O -> Glycerol + Phosphate in the cytosol. Sn-Glycerol-3-Phosphate Phosphohydrolase (EC 3.1.3.21), encoded by bcl:ABC0854.
- Glyceride + H2O <-> Carboxylic acid + H+ + Glycerol in the cytosol. Monoacylglycerol Acylhydrolase (EC 3.1.1.23, 3.1.1.79), encoded by nah:F5544_14735.
- Phosphatidylglycerol + Diglucosyl-diacylglycerol <-> Glycerophosphoglycoglycerolipid + 1,2-Diacyl-sn-glycerol in the cytosol. Phosphatidylglycerol:Membrane-Derived-Oligosaccharide-D-Glucose Glycerophosphotransferase (EC 2.7.8.20), encoded by cohn:KCTCHS21_08310 or bcel:BcellWH2_02450 or ada:A5CPEGH6_23840.
- UDP-glucose + 1,2-Diacyl-sn-glycerol <-> Glcbeta1->3acyl2Gro + UDP in the cytosol. UDPglucose:1,2-diacylglycerol 3-D-glucosyltransferase (EC 2.4.1.157, 2.4.1.336), encoded by ocy:OSSY52_22400 or len:LEP3755_30910 or sli:Slin_3861 or mpz:Marpi_0366.
- ATP + 1,2-Diacyl-sn-glycerol <-> 1,2-diacyl-sn-glycerol 3-phosphate + ADP + H+ in the cytosol. ATP:1,2-diacylglycerol 3-phosphotransferase (EC 2.7.1.107), encoded by bcel:BcellWH2_05384 or bcel:BcellWH2_00313 or bcel:BcellWH2_04290.
- Triglyceride + CoA <-> Acyl-CoA + 1,2-Diacyl-sn-glycerol in the cytosol. Acyl-Coa:1,2-Diacyl-Sn-Glycerol O-Acyltransferase (EC 2.3.1.20), encoded by pfla:Pflav_027670.

Genes: bcel:BcellWH2_02847, bcel:BcellWH2_00729, bcel:BcellWH2_00425, bcel:BcellWH2_03485, bcel:BcellWH2_01206, bvs:BARVI_10620, fgl:EM308_14155, bcel:BcellWH2_01331, ocy:OSSY52_22400, len:LEP3755_30910, sli:Slin_3861, mpz:Marpi_0366, bcl:ABC0854, cohn:KCTCHS21_08310, bcel:BcellWH2_02450, ada:A5CPEGH6_23840, bcel:BcellWH2_05384, bcel:BcellWH2_00313, bcel:BcellWH2_04290, pfla:Pflav_027670, nah:F5544_14735